bin_15_operams (gzampieri/coco_paper): Folate Metabolism
Organism: an organism or community that the file does not name
11 reactions and 11 genes.
The model file names no subsystems; reactions are grouped by the subsystem or pathway that their identifiers have in BiGG, VMH, KEGG or MetaCyc, so a group may be only a fragment of its pathway.

reaction | equation | compartment | EC | gene rule | PMID
Glycolaldehyde dehydrogenase | Glycolaldehyde + H2O + Nicotinamide adenine dinucleotide → Glycolate + 2 H+ + Nicotinamide adenine dinucleotide - reduced | cytosol | 1.2.1.21 | - | -
Glycine Cleavage System | Glycine + Nicotinamide adenine dinucleotide + 5,6,7,8-Tetrahydrofolate → CO2 + 5,10-Methylenetetrahydrofolate + Nicotinamide adenine dinucleotide - reduced + Ammonium | cytosol | 2.1.2.10 | bin_15_operams__14_1 or bin_15_operams__7_41 or (bin_15_operams__1_172 and bin_15_operams__7_42) or (bin_15_operams__1_172 and bin_15_operams__7_41 and bin_15_operams__7_42) or (bin_15_operams__7_41 and bin_15_operams__7_43 and bin_15_operams__7_44) | -
Methylenetetrahydrofolate dehydrogenase (NADP) | 5,10-Methylenetetrahydrofolate + Nicotinamide adenine dinucleotide phosphate ⇌ 5,10-Methenyltetrahydrofolate + Nicotinamide adenine dinucleotide phosphate - reduced | cytosol | 1.5.1.5 | bin_15_operams__1_285 or bin_15_operams__27_247 | -
Methenyltetrahydrofolate cyclohydrolase | H2O + 5,10-Methenyltetrahydrofolate ⇌ 10-Formyltetrahydrofolate + H+ | cytosol | 3.5.4.9 | bin_15_operams__1_285 or bin_15_operams__27_247 | -
Tetrahydrofolate aminomethyltransferase | H2O + 5,10-Methenyltetrahydrofolate → 5-Formyltetrahydrofolate + H+ | cytosol | 2.1.2.10 | - | -
Aminomethyltransferase | 5-Formyltetrahydrofolate + H+ → H2O + 5,10-Methenyltetrahydrofolate | cytosol | 2.1.2.10 | bin_15_operams__7_41 | -
5 formethyltetrahydrofolate cyclo ligase | 5-Formyltetrahydrofolate + ATP → ADP + 5,10-Methenyltetrahydrofolate + Phosphate | cytosol | 6.3.3.2 | bin_15_operams__10_19 | -
Methylenetetrahydrofolate dehydrogenase  NAD | 5,10-Methylenetetrahydrofolate + Nicotinamide adenine dinucleotide → 5,10-Methenyltetrahydrofolate + Nicotinamide adenine dinucleotide - reduced | cytosol | 1.5.1.15 | bin_15_operams__1_285 | -
5 10 methylenetetrahydrofolatereductase  NADPH | 2 H+ + 5,10-Methylenetetrahydrofolate + Nicotinamide adenine dinucleotide phosphate - reduced → 5-Methyltetrahydrofolate + Nicotinamide adenine dinucleotide phosphate | cytosol | 1.5.1.20 | bin_15_operams__17_5 | -
2-amino-4-hydroxy-6-hydroxymethyldihydropteridine diphosphokinase | ATP + 2 Amino 4 hydroxy 6 hydroxymethyl 7 8 dihydropteridine → AMP + H+ + 2 Amino 4 hydroxy 6 hydroxymethyl 7 8 dihydropteridine diphosphate C7H8N5O8P2 | cytosol | - | bin_15_operams__2_287 | -
Dihydropteroate synthase | 4-Aminobenzoate + 2 Amino 4 hydroxy 6 hydroxymethyl 7 8 dihydropteridine diphosphate C7H8N5O8P2 → Dihydropteroate + Diphosphate | cytosol | 2.5.1.15 | - | -

Genes: bin_15_operams__7_41, bin_15_operams__10_19, bin_15_operams__14_1, bin_15_operams__1_172, bin_15_operams__7_42, bin_15_operams__7_43, bin_15_operams__7_44, bin_15_operams__2_287, bin_15_operams__1_285, bin_15_operams__27_247, bin_15_operams__17_5